One subsystem of AGORA2 Streptococcus pneumoniae GA47760, a genome-scale metabolic model of Streptococcus pneumoniae GA47760, version 2.01: 8 reactions and 8 genes.

- L-Aspartate 4-semialdehyde + Pyruvate <=> 4-hydroxy-tetrahydrodipicolinate + Water + proton in the cytosol. 4-hydroxy-tetrahydrodipicolinate synthase, encoded by 760846.3.1615.peg or 760846.3.899.peg.
- 4-hydroxy-tetrahydrodipicolinate + proton + Nicotinamide adenine dinucleotide - reduced <=> Water + Nicotinamide adenine dinucleotide + 2,3,4,5-Tetrahydrodipicolinate in the cytosol. 4-hydroxy-tetrahydrodipicolinate reductase, encoded by 760846.3.1394.peg.
- L-glutamate + Water + proton + 2,3,4,5-Tetrahydrodipicolinate => LL-2,6-Diaminoheptanedioate + 2-Oxoglutarate in the cytosol. L,L-diaminopimelate aminotransferase (irreversible), encoded by 760846.3.1898.peg.
- 2-Oxoglutarate + N6-Acetyl-LL-2,6-diaminoheptanedioate <=> N Acetyl L 2 amino 6 oxopimelate + L-glutamate in the cytosol. Acetyl-L,L-diaminopimelate aminotransferase (EC 2.6.1.-), encoded by 760846.3.1897.peg. MetaNetX MNXR36038.
- Water + proton + 2,3,4,5-Tetrahydrodipicolinate => L-2-Amino-6-oxopimelate in the cytosol. 2,3,4,5-Tetrahydrodipicolinate conversion to L-2-Amino-6-oxopimelate (spontaneous), no gene assigned.
- Water + N6-Acetyl-LL-2,6-diaminoheptanedioate => LL-2,6-Diaminoheptanedioate + Acetate in the cytosol. N-acetyl-L,L-diaminopimelate deacetylase irreversible, encoded by CN41_RS12525.
- meso-2,6-Diaminoheptanedioate + proton => Carbon dioxide + L-lysine in the cytosol. diaminopimelate decarboxylase (EC 4.1.1.20), encoded by CN41_RS11790. MetaNetX MNXR1430.
- proton + L-lysine => 1,5-Diaminopentane + Carbon dioxide in the cytosol. lysine decarboxylase (EC 4.1.1.18), encoded by CN41_RS06910. MetaNetX MNXR3346.

Genes: 760846.3.1898.peg, 760846.3.1394.peg, 760846.3.1615.peg, 760846.3.899.peg, 760846.3.1897.peg, CN41_RS12525, CN41_RS11790, CN41_RS06910

Subsystem: Lysine metabolism